Valine, leucine, and isoleucine metabolism in Streptococcus parasanguinis ATCC 903
Subsystem of AGORA 1.03 Streptococcus parasanguinis ATCC 903, a genome-scale metabolic model of Streptococcus parasanguinis ATCC 903. It holds 22 reactions and 14 genes.

- (R)-2,3-Dihydroxy-3-methylbutanoate -> 3-methyl-2-oxobutanoate + Water in the cytosol. dihydroxy-acid dehydratase (2,3-dihydroxy-3-methylbutanoate) (EC 4.2.1.9), encoded by 888048.3.peg.1493 or 888048.3.peg.432.
- 3-Carboxy-3-hydroxy-4-methylpentanoate + Coenzyme A + proton <-> 3-methyl-2-oxobutanoate + Acetyl-CoA + Water in the cytosol. 3-methyl-2-oxobutanoate synthase, encoded by 888048.3.peg.360.
- 3-methyl-2-oxobutanoate + Coenzyme A + Nicotinamide adenine dinucleotide -> carbon dioxide + isobutyryl-CoA(4-) + Nicotinamide adenine dinucleotide - reduced in the cytosol. 2-oxoisovalerate dehydrogenase (acylating; 3-methyl-2-oxobutanoate) (EC 1.2.1.25), no gene assigned.
- 2-Oxoglutarate + L-valine <-> 3-methyl-2-oxobutanoate + L-glutamate(1-) in the cytosol. Valine Transaminase (EC 2.6.1.42, 2.6.1.6), encoded by 888048.3.peg.375.
- 2-Oxoglutarate + L-isoleucine <-> 3-methyl-2-oxopentanoate + L-glutamate(1-) in the cytosol. Isoleucine Transaminase (EC 2.6.1.42), encoded by 888048.3.peg.375.
- 3-methyl-2-oxopentanoate + Coenzyme A + Nicotinamide adenine dinucleotide -> 2-methylbutanoyl-CoA(4-) + carbon dioxide + Nicotinamide adenine dinucleotide - reduced in the cytosol. 2-oxoisovalerate dehydrogenase (acylating; 3-methyl-2-oxopentanoate) (EC 1.2.1, 1.2.1.25), encoded by unknown gene.
- 2-Oxoglutarate + L-leucine <-> 4-methyl-2-oxopentanoate + L-glutamate(1-) in the cytosol. Leucine Transaminase (EC 2.6.1.42, 2.6.1.6, 2.6.1.67), encoded by 888048.3.peg.375.
- 4-methyl-2-oxopentanoate + Coenzyme A + Nicotinamide adenine dinucleotide <-> carbon dioxide + Isovaleryl-CoA + Nicotinamide adenine dinucleotide - reduced in the cytosol. 2-oxoisovalerate dehydrogenase (acylating; 4-methyl-2-oxopentaoate) (EC 1.2.1, 1.2.1.25), encoded by unknown gene.
- 3-Carboxy-2-hydroxy-4-methylpentanoate + Nicotinamide adenine dinucleotide <-> 3-Carboxy-4-methyl-2-oxopentanoate + proton + Nicotinamide adenine dinucleotide - reduced in the cytosol. 3-isopropylmalate dehydrogenase (EC 1.1.1.85), encoded by 888048.3.peg.361.
- 3-Carboxy-4-methyl-2-oxopentanoate + proton -> 4-methyl-2-oxopentanoate + carbon dioxide in the cytosol. 2-Oxo-4-methyl-3-carboxypentanoate decarboxylation (EC 1.1.1.85), encoded by g.3590.peg.1795.
- 3-Carboxy-2-hydroxy-4-methylpentanoate <-> 2-Isopropylmaleate + Water in the cytosol. 3-isopropylmalate dehydratase (EC 4.2.1.33), encoded by 888048.3.peg.363 or 888048.3.peg.364.
- 2-Isopropylmaleate + Water <-> 3-Carboxy-3-hydroxy-4-methylpentanoate in the cytosol. 2-isopropylmalate hydratase (EC 4.2.1.33), encoded by g.3590.peg.1789 or g.3590.peg.1626 or (g.3590.peg.1789 and g.3590.peg.1626).
- (R)-2,3-Dihydroxy-3-methylbutanoate + Nicotinamide adenine dinucleotide phosphate <-> (S)-2-Acetolactate + proton + Nicotinamide adenine dinucleotide phosphate - reduced in the cytosol. ketol-acid reductoisomerase (2,3-dihydroxy-3-methylbutanoate) (EC 1.1.1.383, 1.1.1.86), encoded by 888048.3.peg.1811.
- (S)-2-Acetolactate + Thiamine diphosphate <-> Hydroxy ethyl Thiamin diphosphate + pyruvate in the cytosol. 2-Acetolactate pyruvate-lyase (carboxylating) (EC 2.2.1.6), encoded by 888048.3.peg.1809 or 888048.3.peg.1810.
- 2-Oxobutanoate + Hydroxy ethyl Thiamin diphosphate <-> (S)-2-Aceto-2-hydroxybutanoate + Thiamine diphosphate in the cytosol. (S)-2-Aceto-2-hydroxybutanoate pyruvate-lyase (carboxylating), encoded by 888048.3.peg.1809 or 888048.3.peg.1810.
- (S)-2-Aceto-2-hydroxybutanoate <-> (R)-3-Hydroxy-3-methyl-2-oxopentanoate in the cytosol. (S)-2-Aceto-2-hydroxybutanoate isomerase, encoded by g.3590.peg.330 or g.3590.peg.330.
- (R)-2,3-Dihydroxy-3-methylpentanoate + Nicotinamide adenine dinucleotide phosphate <-> (R)-3-Hydroxy-3-methyl-2-oxopentanoate + proton + Nicotinamide adenine dinucleotide phosphate - reduced in the cytosol. (R)-2,3-Dihydroxy-3-methylpentanoate:NADP+ oxidoreductase, encoded by g.3590.peg.330 or g.3590.peg.330.
- (S)-2-Aceto-2-hydroxybutanoate + proton + Nicotinamide adenine dinucleotide phosphate - reduced <-> (R)-2,3-Dihydroxy-3-methylpentanoate + Nicotinamide adenine dinucleotide phosphate in the cytosol. ketol-acid reductoisomerase (2-Acetolactate) (EC 1.1.1.86), encoded by 888048.3.peg.1811.
- (R)-2,3-Dihydroxy-3-methylpentanoate -> 3-methyl-2-oxopentanoate + Water in the cytosol. Dihydroxy-acid dehydratase (2,3-dihydroxy-3-methylpentanoate) (EC 4.2.1.9), encoded by 888048.3.peg.1493 or 888048.3.peg.432.
- proton + pyruvate + Thiamine diphosphate -> carbon dioxide + Hydroxy ethyl Thiamin diphosphate in the cytosol. pyruvatethiamin diphosphate acetaldehydetransferase, encoded by 888048.3.peg.1809 or 888048.3.peg.1810.
- (S)-2-Acetolactate <-> 2-Oxo-3-hydroxyisovalerate in the cytosol. (S)-2-Acetolactate isomerase, encoded by g.3590.peg.330.
- (R)-2,3-Dihydroxy-3-methylbutanoate + Nicotinamide adenine dinucleotide phosphate <-> 2-Oxo-3-hydroxyisovalerate + proton + Nicotinamide adenine dinucleotide phosphate - reduced in the cytosol. ketol-acid reductoisomerase (2,3-dihydroxy-3-methylbutanoate), encoded by 888048.3.peg.1811.

Genes: g.3590.peg.330, 888048.3.peg.360, 888048.3.peg.1809, 888048.3.peg.1810, 888048.3.peg.1493, 888048.3.peg.432, 888048.3.peg.375, 888048.3.peg.361, 888048.3.peg.363, 888048.3.peg.364, g.3590.peg.1789, g.3590.peg.1626, 888048.3.peg.1811, g.3590.peg.1795